Cardiolipin Biosynthesis CL(15:0/a-17:0/20:0/20:0) (SMP0222666)

Organism: Homo sapiens
Category: Metabolic

Summary:
Cardiolipin (CL) is an important component of the inner mitochondrial membrane where it constitutes about 20% of the total lipid composition. It is essential for the optimal function of numerous enzymes that are involved in mitochondrial energy metabolism (Wikipedia). Cardiolipin biosynthesis occurs mainly in the mitochondria, but there also exists an alternative synthesis route for CDP-diacylglycerol that takes place in the endoplasmic reticulum. This second route may supplement this pathway. All membrane-localized enzymes are coloured dark green in the image. First, dihydroxyacetone phosphate (or glycerone phosphate) from glycolysis is used by the cytosolic enzyme glycerol-3-phosphate dehydrogenase [NAD(+)] to synthesize sn-glycerol 3-phosphate. Second, the mitochondrial outer membrane enzyme glycerol-3-phosphate acyltransferase esterifies an acyl-group to the sn-1 position of sn-glycerol 3-phosphate to form 1-acyl-sn-glycerol 3-phosphate (lysophosphatidic acid or LPA). Third, the enzyme 1-acyl-sn-glycerol-3-phosphate acyltransferase converts LPA into phosphatidic acid (PA or 1,2-diacyl-sn-glycerol 3-phosphate) by esterifying an acyl-group to the sn-2 position of the glycerol backbone. PA is then transferred to the inner mitochondrial membrane to continue cardiolipin synthesis. Fourth, magnesium-dependent phosphatidate cytidylyltransferase catalyzes the conversion of PA into CDP-diacylglycerol. Fifth, CDP-diacylglycerol--glycerol-3-phosphate 3-phosphatidyltransferase synthesizes phosphatidylglycerophosphate (PGP). Sixth, phosphatidylglycerophosphatase and protein-tyrosine phosphatase dephosphorylates PGP to form phosphatidylglycerol (PG). Last, cardiolipin synthase catalyzes the synthesis of cardiolipin by transferring a phosphatidyl group from a second CDP-diacylglycerol to PG. It requires a divalent metal cation cofactor.

Reactions among these elements:
1. Dihydroxyacetone phosphate + NADH => Glycerol 3-phosphate + NAD; enzyme: Glycerol-3-phosphate dehydrogenase [NAD(+)], cytoplasmic (GPD1)
2. CDP-DG(15:0/15:0) + Glycerol 3-phosphate => PGP(15:0/15:0) + Cytidine monophosphate; enzyme: CDP-diacylglycerol--glycerol-3-phosphate 3-phosphatidyltransferase, mitochondrial

Proteins:
Glycerol-3-phosphate dehydrogenase [NAD(+)], cytoplasmic (GPD1, P21695); 1-Acyl-sn-glycerol-3-phosphate acyltransferase epsilon (AGPAT5, Q9NUQ2); Phosphatidate cytidylyltransferase 2 (CDS2, O95674); CDP-diacylglycerol--glycerol-3-phosphate 3-phosphatidyltransferase, mitochondrial (PGS1, Q32NB8); Phosphatidylglycerophosphatase and protein-tyrosine phosphatase 1 (PTPMT1, Q8WUK0); Cardiolipin synthase (CRLS1, Q9UJA2); Glycerol-3-phosphate acyltransferase

Genes in the diagram:
GPAM

Metabolites:
CDP-DG(15:0/15:0); Coenzyme A; Cytidine monophosphate; Cytidine triphosphate; Dihydroxyacetone phosphate; Glycerol 3-phosphate; Hydrogen Ion; LysoPA(15:0/0:0); NAD; NADH; Oleoyl-CoA; PA(15:0/15:0); PG(16:0/16:0); PGP(15:0/15:0); Phosphate; Pyrophosphate; Tetradecanoyl-CoA ; Water

References:
PMID 16678169, PMID 21173190, PMID 22409430, PMID 16460752, PMID 24549054, PMID 7772607, PMID 14702039, PMID 17974005